Achromobacter xylosoxidans GCA_028745525.1 (cristalzucsd/Achromobacter_xylosoxidans): Intracellular demand
Organism: Achromobacter xylosoxidans
6 reactions.
The model file names no subsystems; reactions are grouped by the subsystem or pathway that their identifiers have in BiGG, VMH, KEGG or MetaCyc, so a group may be only a fragment of its pathway.

Boundary reactions, cytoplasm, leaves the system: S-Adenosyl-4-methylthio-2-oxobutanoate; 5'-deoxyribose; Oxamate; Aminoacetaldehyde; P-Cresol; (2R,4S)-2-methyl-2,3,3,4-tetrahydroxytetrahydrofuran.